Organism: Saccharomyces cerevisiae S288C
Source: YMDB

Reactions of these enzymes among the pathway's metabolites
1. PA(12:0/18:0) + Hydrogen Ion + Cytidine triphosphate => Pyrophosphate + CDP-DG(12:0/18:0); enzyme: Phosphatidate cytidylyltransferase (CDS1), Phosphatidate cytidylyltransferase, mitochondrial (TAM41)
2. CDP-DG(12:0/18:0) + Glycerol 3-phosphate => PGP(12:0/18:0) + Hydrogen Ion + Cytidine monophosphate; enzyme: CDP-diacylglycerol--glycerol-3-phosphate 3-phosphatidyltransferase (PGS1)
3. PGP(12:0/18:0) + Water => Phosphate + PG(12:0/18:0); enzyme: Phosphatidylglycerophosphatase GEP4, mitochondrial (GEP4)
4. PG(12:0/18:0) + CDP-DG(18:1(9Z)/18:1(9Z)) => Cytidine monophosphate + Hydrogen Ion + CL(12:0/18:0/18:1(9Z)/18:1(9Z)); enzyme: Cardiolipin synthase (CRD1)
5. CL(12:0/18:0/18:1(9Z)/18:1(9Z)) => 1-MLCL(0:0/16:0/16:0/16:0); enzyme: Cld1p (N1P9W4)
6. 2-MLCL(16:0/16:0/16:0/0:0) => CL(12:0/18:0/18:1(9Z)/18:1(9Z)); enzyme: Taz1p (N1NWI7)

Proteins
Probable 1-acyl-sn-glycerol-3-phosphate acyltransferase (SLC1, YDL052C, P33333); Glycerol-3-phosphate O-acyltransferase 1 (GPT1, YBL011W, P32784); Glycerol-3-phosphate O-acyltransferase 2 (GPT2, YKR067W, P36148); Lysophospholipid acyltransferase (ALE1, YOR175C, Q08548); CDP-diacylglycerol--glycerol-3-phosphate 3-phosphatidyltransferase (PGS1, YCL004W, P25578); Phosphatidate cytidylyltransferase (CDS1, YBR029C, P38221); Cardiolipin synthase (CRD1, YDL142C, Q07560); Lipase 5 (TGL5, YOR081C, Q12043); Lipase 4 (TGL4, YKR089C, P36165); Phosphatidylglycerophosphatase GEP4, mitochondrial (GEP4, YHR100C, P38812); Taz1p (N1NWI7); Cld1p (N1P9W4); Mitochondrial distribution and morphology protein 35 (MDM35, YKL053C-A, O60200); Mitochondrial distribution and morphology protein 10 (MDM10, YAL010C, P18409); Maintenance of mitochondrial morphology protein 1 (MMM1, YLL006W, P41800); Mitochondrial distribution and morphology protein 34 (MDM34, YGL219C, P53083); Phosphatidate cytidylyltransferase, mitochondrial (TAM41, YGR046W, P53230); Protein UPS1, mitochondrial (UPS1, YLR193C, Q05776); Lysophosphatidic acid:oleoyl-CoA acyltransferase 1 (LOA1, YPR139C, Q06508); Mitochondrial distribution and morphology protein 12 (MDM12, YOL009C, Q92328)

Metabolites
Coenzyme A; Glycerol 3-phosphate; Pyrophosphate; LPA(16:0/0:0); Cytidine triphosphate; Palmityl-CoA; Dihydroxyacetone phosphate; Cytidine monophosphate; NADPH; NADP; hexadec-2-enoyl-CoA; palmitoyl-CoA; hydron; water; phosphate; PA(16:0/16:1(9Z)); CL(12:0/18:0/18:1(9Z)/18:1(9Z)); 1-MLCL(0:0/16:0/16:0/16:0); 2-MLCL(16:0/16:0/16:0/0:0); CDP-DG(12:0/18:0); CDP-DG(18:1(9Z)/18:1(9Z)); PA(12:0/18:0); PGP(12:0/18:0); PG(12:0/18:0); Glycerone phosphate

Pathway: Cardiolipin Biosynthesis CL(12:0/18:0/18:1(9Z)/18:1(9Z)) (PW007929)